H. sapiens Recon 1 (pascalaldo/bigg_models_data): Transport, Extracellular (part 1 of 3)
Organism: Homo sapiens
511 reactions and 194 genes.

1. N1-Methylnicotinamide transport
   1-Methylnicotinamide [cytosol] + ATP [cytosol] + H2O [cytosol] => 1-Methylnicotinamide [extraorganism] + ADP [cytosol] + H+ [cytosol] + Phosphate [cytosol]

2. xenobiotic transport
   2,4 dihydroxy nitrophenol [extraorganism] <=> 2,4 dihydroxy nitrophenol [cytosol]

3. _24,25-Dihydroxyvitamin D2 transport from cytoplasm
   24R,25-Dihyoxyvitamin D2 [cytosol] => 24R,25-Dihyoxyvitamin D2 [extraorganism]

4. _24,25-Dihydroxyvitamin D3 transport from cytoplasm
   24R,25-Dihydroxyvitamin D3 [cytosol] => 24R,25-Dihydroxyvitamin D3 [extraorganism]

5. _2-hydroxybutyrate cotransport with proton
   2-Hydroxybutyrate [extraorganism] + H+ [extraorganism] <=> 2-Hydroxybutyrate [cytosol] + H+ [cytosol]
   Genes: (SLC16A1) or (SLC16A7) or (SLC16A3)
   Evidence: PMID 9425115, 7835905, 11101640, 8476015, 9649795, 9824713, 9786900, 10510291, 12739169, 9508842

6. _2-methylcitrate transport via diffusion
   2-Methylcitrate [cytosol] <=> 2-Methylcitrate [extraorganism]
   Evidence: PMID 426765

7. _3,4-Dihydroxyphenylethyleneglycol transport (diffusion)
   3,4-Dihydroxyphenylethyleneglycol [cytosol] <=> 3,4-Dihydroxyphenylethyleneglycol [extraorganism]
   Evidence: PMID 7473774

8. _3,4-Dihydroxy-L-phenylalanine transport
   3,4-Dihydroxy-L-phenylalanine [extraorganism] <=> 3,4-Dihydroxy-L-phenylalanine [cytosol]
   Genes: SLC16A10
   Evidence: PMID 11827462

9. _3-amino-isobutyrate transport
   L-3-Amino-isobutanoate [cytosol] => L-3-Amino-isobutanoate [extraorganism]

10. _3MLDA extracellular transport via diffusion
   3-Methylimidazoleacetic acid [cytosol] <=> 3-Methylimidazoleacetic acid [extraorganism]
   Evidence: PMID 11411609

11. xenobiotic transport
   4 hydroxy debrisoquine [extraorganism] <=> 4 hydroxy debrisoquine [cytosol]

12. xenobiotic transport
   4 hydroxy tolbutamide [extraorganism] <=> 4 hydroxy tolbutamide [cytosol]

13. xenobiotic transport
   4-Nitrophenyl sulfate [extraorganism] <=> 4-Nitrophenyl sulfate [cytosol]

14. xenobiotic transport
   4-Nitrophenol [extraorganism] <=> 4-Nitrophenol [cytosol]

15. _4-Pyridoxal secretion
   4-Pyridoxate [cytosol] + ATP [cytosol] + H2O [cytosol] => 4-Pyridoxate [extraorganism] + ADP [cytosol] + H+ [cytosol] + Phosphate [cytosol]
   Evidence: PMID 6380540

16. glucuronidated compound transport
   5alpha-Dihydrotestosterone glucuronide [cytosol] + ATP [cytosol] + H2O [cytosol] => 5alpha-Dihydrotestosterone glucuronide [extraorganism] + ADP [cytosol] + H+ [cytosol] + Phosphate [cytosol]
   Genes: ABCC1

17. sulfonated testosterone transport
   5alpha-Dihydrotestosterone sulfate [cytosol] <=> 5alpha-Dihydrotestosterone sulfate [extraorganism]

18. _5 alpha dihydrotesterone transport
   5alpha-Dihydrotestosterone [extraorganism] <=> 5alpha-Dihydrotestosterone [cytosol]

19. xenobiotic transport
   5 hydroxy omeprazole [extraorganism] <=> 5 hydroxy omeprazole [cytosol]

20. _5-hydroxy-L-tryptophan secretion via secretory vesicle (ATP driven)
   3 5-Hydroxy-L-tryptophan [cytosol] + 2 ATP [cytosol] + 2 H2O [cytosol] => 3 5-Hydroxy-L-tryptophan [extraorganism] + 2 ADP [cytosol] + 2 H+ [cytosol] + 2 Phosphate [cytosol]
   Genes: (SLC18A1) or (SLC18A2)
   Evidence: PMID 12827358, 15383652

21. _5-Methyltetrahydrofolate transport via receptor binding and protolysis
   5-Methyltetrahydrofolate [extraorganism] <=> 5-Methyltetrahydrofolate [cytosol]
   Genes: (FOLR1) or (FOLR1) or (FOLR1) or (FOLR1) or (FOLR3) or (FOLR1) or (2351.1) or (FOLR1)

22. _5-methyltetrahydrofolate transport via anion exchange
   5-Methyltetrahydrofolate [extraorganism] + hydroxide ion [cytosol] <=> 5-Methyltetrahydrofolate [cytosol] + hydroxide ion [extraorganism]
   Genes: (SLC19A1) or (SLC19A1)
   Evidence: PMID 14770311, 11375437

23. _5-formyltetrahydrofolate transport via anion exchange
   5-Formyltetrahydrofolate [extraorganism] + hydroxide ion [cytosol] <=> 5-Formyltetrahydrofolate [cytosol] + hydroxide ion [extraorganism]
   Genes: (SLC19A1) or (SLC19A1)
   Evidence: PMID 14770311, 11375437

24. folate transport via anion exchange
   Folate [extraorganism] + hydroxide ion [cytosol] <=> Folate [cytosol] + hydroxide ion [extraorganism]
   Genes: (SLC19A1) or (SLC19A1)
   Evidence: PMID 14770311, 11375437

25. tetrahydrofolate transport via anion exchange
   hydroxide ion [cytosol] + 5,6,7,8-Tetrahydrofolate [extraorganism] <=> hydroxide ion [extraorganism] + 5,6,7,8-Tetrahydrofolate [cytosol]
   Genes: (SLC19A1) or (SLC19A1)
   Evidence: PMID 14770311, 11375437

26. Thiamine monophosphate transport in via anion antiport
   hydroxide ion [cytosol] + Thiamin monophosphate [extraorganism] <=> hydroxide ion [extraorganism] + Thiamin monophosphate [cytosol]
   Genes: (SLC19A1) or (SLC19A1)
   Evidence: PMID 14770311, 10542220

27. Thiamine triphosphate transport in via anion antiport
   3 hydroxide ion [extraorganism] + Thiamin triphosphate [cytosol] => 3 hydroxide ion [cytosol] + Thiamin triphosphate [extraorganism]
   Genes: (SLC19A1) or (SLC19A1)
   Evidence: PMID 14770311, 10542220

28. chloride transport via hydroxide countertransport (2:1)
   2 Chloride [extraorganism] + hydroxide ion [cytosol] => 2 Chloride [cytosol] + hydroxide ion [extraorganism]
   Genes: (SLC26A6) or (SLC26A6) or (SLC26A6)
   Evidence: PMID 12759755

29. glycine reversible transport via sodium and chloride symport (2:1:1)
   Chloride [extraorganism] + Glycine [extraorganism] + 2 Sodium [extraorganism] <=> Chloride [cytosol] + Glycine [cytosol] + 2 Sodium [cytosol]
   Genes: (SLC6A9) or (SLC6A9)
   Evidence: PMID 12719981

30. glycine reversible transport via sodium and chloride symport (3:1:1)
   Chloride [extraorganism] + Glycine [extraorganism] + 3 Sodium [extraorganism] <=> Chloride [cytosol] + Glycine [cytosol] + 3 Sodium [cytosol]
   Genes: SLC6A5
   Evidence: PMID 12719981

31. bicarbonate transport (Cl-/HCO3- exchange)
   Chloride [cytosol] + Bicarbonate [extraorganism] <=> Chloride [extraorganism] + Bicarbonate [cytosol]
   Genes: (SLC4A9) or (SLC4A3) or (SLC4A1) or (SLC4A2) or (SLC4A3)
   Evidence: PMID 12027221, 14722772, 11302728

32. chloride transport via formate countertransport
   Chloride [extraorganism] + 2 Formate [cytosol] => Chloride [cytosol] + 2 Formate [extraorganism]
   Genes: SLC26A4
   Evidence: PMID 12759755

33. K+-Cl- cotransporter (NH4+)
   Chloride [extraorganism] + Ammonium [extraorganism] <=> Chloride [cytosol] + Ammonium [cytosol]
   Genes: (SLC12A4) or (SLC12A6) or (SLC12A7)
   Evidence: PMID 121106695, 10187864, 8663127, 10347194, 10600773, 12657561

34. K+-Cl- cotransport
   Chloride [extraorganism] + potassium [extraorganism] <=> Chloride [cytosol] + potassium [cytosol]
   Genes: (SLC12A6) or (SLC12A7) or (SLC12A5) or (SLC12A4)
   Evidence: PMID 121106695, 10187864, 8663127, 10347194, 12739168, 10600773, 12657561

35. bicarbonate transport (HCl/NaHCO3 exchange)
   Chloride [cytosol] + H+ [cytosol] + Bicarbonate [extraorganism] + Sodium [extraorganism] <=> Chloride [extraorganism] + H+ [extraorganism] + Bicarbonate [cytosol] + Sodium [cytosol]
   Genes: (SLC4A10) or (SLC4A8)
   Evidence: PMID 14722772

36. chloride transport via formate countertransport (2:1)
   2 Chloride [extraorganism] + Formate [cytosol] => 2 Chloride [cytosol] + Formate [extraorganism]
   Genes: (SLC26A6) or (SLC26A6) or (SLC26A6)
   Evidence: PMID 12759755

37. Na+-K+-Cl- cotransport (NH4+)
   2 Chloride [extraorganism] + Sodium [extraorganism] + Ammonium [extraorganism] <=> 2 Chloride [cytosol] + Sodium [cytosol] + Ammonium [cytosol]
   Genes: (SLC12A1) or (SLC12A2)
   Evidence: PMID 7629105, 8640224, 10617769, 12739168, 12657561

38. Na+-K+-Cl- cotransport
   2 Chloride [extraorganism] + potassium [extraorganism] + Sodium [extraorganism] <=> 2 Chloride [cytosol] + potassium [cytosol] + Sodium [cytosol]
   Genes: (SLC12A1) or (SLC12A2)
   Evidence: PMID 7629105, 8640224, 10617769, 12739168, 12657561

39. sulfate transport via chloride countertransport (2:1)
   Chloride [cytosol] + 2 Sulfate [extraorganism] => Chloride [extraorganism] + 2 Sulfate [cytosol]
   Genes: (SLC26A6) or (SLC26A6) or (SLC26A6)
   Evidence: PMID 12759755

40. chloride transport via bicarbonate countertransport (2:1)
   2 Chloride [extraorganism] + Bicarbonate [cytosol] => 2 Chloride [cytosol] + Bicarbonate [extraorganism]
   Genes: (SLC26A6) or (SLC26A6) or (SLC26A6)
   Evidence: PMID 12759755

41. bicarbonate transport (Na/HCO3 1:2 cotransport)
   2 Bicarbonate [extraorganism] + Sodium [extraorganism] <=> 2 Bicarbonate [cytosol] + Sodium [cytosol]
   Genes: (SLC4A5) or (SLC4A5) or (SLC4A5) or (SLC4A4) or (SLC4A5)
   Evidence: PMID 14722772

42. bicarbonate transport (Na/HCO3 1:3 cotransport)
   3 Bicarbonate [extraorganism] + Sodium [extraorganism] <=> 3 Bicarbonate [cytosol] + Sodium [cytosol]
   Genes: (SLC4A4) or (SLC4A5) or (SLC4A5) or (SLC4A5) or (SLC4A5)
   Evidence: PMID 14722772

43. bilirubin beta-diglucuronide transport via bicarbonate countertransport
   Bilirubin beta-diglucuronide [extraorganism] + Bicarbonate [cytosol] <=> Bilirubin beta-diglucuronide [cytosol] + Bicarbonate [extraorganism]
   Genes: SLCO1B1
   Evidence: PMID 9334206, 10358072, 12507753

44. bilirubin beta-diglucuronide transport MDR
   ATP [cytosol] + Bilirubin beta-diglucuronide [cytosol] + H2O [cytosol] <=> ADP [cytosol] + Bilirubin beta-diglucuronide [extraorganism] + H+ [cytosol] + Phosphate [cytosol]
   Genes: ABCC1

45. bilirubin monoglucuronide transport via bicarbonate countertransport
   Bilirubin monoglucuronide [extraorganism] + Bicarbonate [cytosol] <=> Bilirubin monoglucuronide [cytosol] + Bicarbonate [extraorganism]
   Genes: (SLCO1B1) or (SLCO1B3)
   Evidence: PMID 9334206, 10358072, 12507753

46. bilirubin monoglucuronide transport MDR
   ATP [cytosol] + Bilirubin monoglucuronide [cytosol] + H2O [cytosol] <=> ADP [cytosol] + Bilirubin monoglucuronide [extraorganism] + H+ [cytosol] + Phosphate [cytosol]
   Genes: ABCC1

47. bilirubin transport via bicarbonate countertransport
   Bilirubin [extraorganism] + Bicarbonate [cytosol] <=> Bilirubin [cytosol] + Bicarbonate [extraorganism]
   Genes: SLCO1B1
   Evidence: PMID 9334206, 10358072, 12507753

48. cholate transport via bicarbonate countertransport
   Cholate [extraorganism] + Bicarbonate [cytosol] <=> Cholate [cytosol] + Bicarbonate [extraorganism]
   Genes: (SLCO1B1) or (SLCO1A2)
   Evidence: PMID 9007731, 9334206, 12507753

49. ABC bile acid transporter
   ATP [cytosol] + Cholate [cytosol] + H2O [cytosol] => ADP [cytosol] + Cholate [extraorganism] + H+ [cytosol] + Phosphate [cytosol]
   Genes: (ABCB11) or (ABCC3) or (ABCC3) or (ABCC3)
   Evidence: PMID 9813153, 9806540, 9738950

50. cholate transport via sodium cotransport
   Cholate [extraorganism] + 2 Sodium [extraorganism] => Cholate [cytosol] + 2 Sodium [cytosol]
   Genes: (SLC10A1) or (SLC10A2)
   Evidence: PMID 8132774, 9109432, 7592981, 12851823

51. dehydroepiandrosterone sulfate transport via bicarbonate countertransport
   Dehydroepiandrosterone sulfate [extraorganism] + Bicarbonate [cytosol] <=> Dehydroepiandrosterone sulfate [cytosol] + Bicarbonate [extraorganism]
   Genes: (SLCO1B3) or (SLCO2B1) or (SLCO1B1) or (SLCO1A2)
   Evidence: PMID 9007731, 9334206, 12507753

52. dheas intracellular transport
   Dehydroepiandrosterone sulfate [endoplasmicReticulum] <=> Dehydroepiandrosterone sulfate [cytosol]

53. estradiol glucuronide transport via bicarbonate countertransport
   estradiol glucuronide [extraorganism] + Bicarbonate [cytosol] <=> estradiol glucuronide [cytosol] + Bicarbonate [extraorganism]
   Genes: (SLCO4A1) or (SLCO1B1) or (SLCO1B3) or (SLCO1C1) or (SLCO1A2)
   Evidence: PMID 9007731, 9334206, 12507753

54. _17-beta-D-glucuronide transport (ATP-dependent)
   ATP [cytosol] + estradiol glucuronide [cytosol] + H2O [cytosol] => ADP [cytosol] + estradiol glucuronide [extraorganism] + H+ [cytosol] + Phosphate [cytosol]
   Genes: ABCC4
   Evidence: PMID 12637526, 12835412, 11447229

55. estrone 3-sulfate transport via bicarbonate countertransport
   Estrone 3-sulfate [extraorganism] + Bicarbonate [cytosol] <=> Estrone 3-sulfate [cytosol] + Bicarbonate [extraorganism]
   Genes: (SLCO1B3) or (SLCO1C1) or (SLCO2B1) or (SLCO1A2) or (SLCO1B1) or (SLCO3A1) or (SLCO4A1)
   Evidence: PMID 9007731, 9334206, 12507753

56. glycocholate transport via bicarbonate countertransport
   glycocholate [extraorganism] + Bicarbonate [cytosol] <=> glycocholate [cytosol] + Bicarbonate [extraorganism]
   Genes: (SLCO1B3) or (SLCO1B1) or (SLCO1A2)
   Evidence: PMID 9007731, 9334206, 12507753

57. ABC bile acid transporter
   ATP [cytosol] + glycocholate [cytosol] + H2O [cytosol] => ADP [cytosol] + glycocholate [extraorganism] + H+ [cytosol] + Phosphate [cytosol]
   Genes: (ABCB11) or (ABCC3) or (ABCC3) or (ABCC3)
   Evidence: PMID 9813153, 9806540, 9738950

58. glycocholate transport via sodium cotransport
   glycocholate [extraorganism] + 2 Sodium [extraorganism] => glycocholate [cytosol] + 2 Sodium [cytosol]
   Genes: (SLC10A2) or (SLC10A1)
   Evidence: PMID 8132774, 9109432, 7592981, 12851823

59. bile acid intracellular transport
   glycocholate [extraorganism] <=> glycocholate [cytosol]

60. bicarbonate transport (Na/HCO3 cotransport)
   Bicarbonate [extraorganism] + Sodium [extraorganism] <=> Bicarbonate [cytosol] + Sodium [cytosol]
   Genes: SLC4A7
   Evidence: PMID 14722772, 10993873

61. chloride transport via bicarbonate countertransport
   Chloride [extraorganism] + 2 Bicarbonate [cytosol] => Chloride [cytosol] + 2 Bicarbonate [extraorganism]
   Genes: (SLC26A8) or (SLC26A7) or (SLC26A9) or (SLC26A8) or (SLC26A4) or (SLC26A7) or (SLC26A3) or (SLC26A9) or (SLC26A2)
   Evidence: PMID 12759755

62. leukotriene C4 transport via bicarbonate countertransport
   Bicarbonate [cytosol] + Leukotriene C4 [extraorganism] <=> Bicarbonate [extraorganism] + Leukotriene C4 [cytosol]
   Genes: (SLCO1B1) or (SLCO1B3)
   Evidence: PMID 9334206, 10358072, 12507753

63. prostaglandin transport via bicarbonate countertransport
   Bicarbonate [cytosol] + Prostaglandin D2 [extraorganism] <=> Bicarbonate [extraorganism] + Prostaglandin D2 [cytosol]
   Genes: SLCO2A1
   Evidence: PMID 9334206, 8787677, 12507753

64. prostaglandin transport via bicarbonate countertransport
   Bicarbonate [cytosol] + Prostaglandin E1 [extraorganism] <=> Bicarbonate [extraorganism] + Prostaglandin E1 [cytosol]
   Genes: SLCO2A1
   Evidence: PMID 9334206, 8787677, 12507753

65. prostaglandin transport via bicarbonate countertransport
   Bicarbonate [cytosol] + Prostaglandin E2 [extraorganism] <=> Bicarbonate [extraorganism] + Prostaglandin E2 [cytosol]
   Genes: (SLCO3A1) or (SLCO4A1) or (SLCO2A1) or (SLCO1A2)
   Evidence: PMID 9334206, 8787677, 12507753

66. taurocholate transport via bicarbonate countertransport
   Bicarbonate [cytosol] + taurocholic acid [extraorganism] <=> Bicarbonate [extraorganism] + taurocholic acid [cytosol]
   Genes: (SLCO1B1) or (SLCO1A2) or (SLCO4A1) or (SLCO1B3)
   Evidence: PMID 9007731, 9334206, 12507753

67. T4 transport via bicarbonate countertransport
   Bicarbonate [cytosol] + L-Thyroxine [extraorganism] <=> Bicarbonate [extraorganism] + L-Thyroxine [cytosol]
   Genes: (SLCO1B1) or (SLCO1C1) or (SLCO4A1) or (SLCO1A2)
   Evidence: PMID 9007731, 9334206, 12507753

68. T3 transport via bicarbonate countertransport
   Bicarbonate [cytosol] + Triiodothyronine [extraorganism] <=> Bicarbonate [extraorganism] + Triiodothyronine [cytosol]
   Genes: (SLCO1B1) or (SLCO4A1) or (SLCO1A2) or (SLCO1B3) or (SLCO1C1)
   Evidence: PMID 9007731, 9334206, 12507753

69. T3 transport via facilitated diffusion
   Triiodothyronine [extraorganism] <=> Triiodothyronine [cytosol]
   Genes: SLC16A2
   Evidence: PMID 12871948, 7981683

70. T4 transport via facilitated diffusion
   L-Thyroxine [extraorganism] <=> L-Thyroxine [cytosol]
   Genes: SLC16A2
   Evidence: PMID 12871948, 7981683

71. ABC bile acid transporter
   ATP [cytosol] + H2O [cytosol] + taurocholic acid [cytosol] => ADP [cytosol] + H+ [cytosol] + Phosphate [cytosol] + taurocholic acid [extraorganism]
   Genes: (ABCC3) or (ABCC3) or (ABCC3) or (ABCB11)
   Evidence: PMID 9813153, 9806540, 9738950

72. taurocholate transport via sodium cotransport
   2 Sodium [extraorganism] + taurocholic acid [extraorganism] => 2 Sodium [cytosol] + taurocholic acid [cytosol]
   Genes: (SLC10A2) or (SLC10A1)
   Evidence: PMID 8132774, 9109432, 7592981, 12851823

73. bile acid intracellular transport
   taurocholic acid [extraorganism] <=> taurocholic acid [cytosol]

74. prostaglandin uniport
   Prostaglandin E2 [extraorganism] <=> Prostaglandin E2 [cytosol]
   Genes: (SLC22A2) or (SLC22A1) or (SLC22A2)
   Evidence: PMID 9187257, 12883891, 12827517

75. prostaglandine E2 transport (ATP-dependent)
   ATP [cytosol] + H2O [cytosol] + Prostaglandin E2 [cytosol] => ADP [cytosol] + H+ [cytosol] + Phosphate [cytosol] + Prostaglandin E2 [extraorganism]
   Genes: ABCC4
   Evidence: PMID 12637526, 12835412, 11447229

76. prostaglandine E1 transport (ATP-dependent)
   ATP [cytosol] + H2O [cytosol] + Prostaglandin E1 [cytosol] => ADP [cytosol] + H+ [cytosol] + Phosphate [cytosol] + Prostaglandin E1 [extraorganism]
   Genes: ABCC4
   Evidence: PMID 12637526, 12835412, 11447229

77. oxalate transport via bicarbonate countertransport
   2 Bicarbonate [cytosol] + Oxalate [extraorganism] => 2 Bicarbonate [extraorganism] + Oxalate [cytosol]
   Genes: (SLC26A1) or (SLC26A1) or (SLC26A3) or (SLC26A2) or (SLC26A1)
   Evidence: PMID 12759755

78. chloride transport via oxalate countertransport (2:1)
   2 Chloride [extraorganism] + Oxalate [cytosol] => 2 Chloride [cytosol] + Oxalate [extraorganism]
   Genes: (SLC26A6) or (SLC26A6) or (SLC26A6)
   Evidence: PMID 12759755

79. sulfate transport via oxalate countertransport (2:1)
   Oxalate [cytosol] + 2 Sulfate [extraorganism] => Oxalate [extraorganism] + 2 Sulfate [cytosol]
   Genes: (SLC26A6) or (SLC26A6) or (SLC26A6)
   Evidence: PMID 12759755

80. sulfate transport via sodium symport
   2 Sodium [extraorganism] + Sulfate [extraorganism] <=> 2 Sodium [cytosol] + Sulfate [cytosol]
   Genes: SLC13A4
   Evidence: PMID 10535998, 15607730

81. sulfate transport via sodium symport
   3 Sodium [extraorganism] + Sulfate [extraorganism] <=> 3 Sodium [cytosol] + Sulfate [cytosol]
   Genes: SLC13A1
   Evidence: PMID 11161786, 10811962

82. sulfate transport via bicarbonate countertransport
   2 Bicarbonate [cytosol] + Sulfate [extraorganism] => 2 Bicarbonate [extraorganism] + Sulfate [cytosol]
   Genes: (SLC26A8) or (SLC26A1) or (SLC26A1) or (SLC26A1) or (SLC26A9) or (SLC26A2) or (SLC26A7) or (SLC26A8) or (SLC26A9) or (SLC26A3) or (SLC26A7) or (SLC26A11)
   Evidence: PMID 12759755

83. chloride transport via iodide countertransport
   Chloride [extraorganism] + 2 Iodide [cytosol] => Chloride [cytosol] + 2 Iodide [extraorganism]
   Genes: SLC26A4
   Evidence: PMID 12759755

84. Iodide uniport
   Iodide [extraorganism] <=> Iodide [cytosol]
   Genes: SLC5A8
   Evidence: PMID 1217270

85. Na+ / iodide cotransport
   Iodide [extraorganism] + 2 Sodium [extraorganism] <=> Iodide [cytosol] + 2 Sodium [cytosol]
   Genes: SLC5A5
   Evidence: PMID 12748858, 11034615, 12679487, 8559252, 8806637, 10893432, 9341168, 15546855

86. Na+-Cl- cotransport
   Chloride [extraorganism] + Sodium [extraorganism] => Chloride [cytosol] + Sodium [cytosol]
   Genes: SLC12A3
   Evidence: PMID 8528245, 8670281, 12739168, 8812482

87. D-aspartate transport via Na, H symport and K antiport
   D-Aspartate [extraorganism] + H+ [extraorganism] + potassium [cytosol] + 3 Sodium [extraorganism] => D-Aspartate [cytosol] + H+ [cytosol] + potassium [extraorganism] + 3 Sodium [cytosol]
   Genes: (SLC1A3) or (SLC1A7) or (SLC1A6) or (SLC1A2) or (SLC1A1)
   Evidence: PMID 14530974

88. H+/K+ gastric/non-gastric P-ATPase and ABC ATPase, EC 3.6.3.10
   ATP [cytosol] + H2O [cytosol] + potassium [extraorganism] => ADP [cytosol] + H+ [extraorganism] + potassium [cytosol] + Phosphate [cytosol]
   Genes: ATP4A and ATP4B
   Evidence: PMID 2160952, 7900835

89. L-aspartate transport via Na, H symport and K antiport
   L-Aspartate [extraorganism] + H+ [extraorganism] + potassium [cytosol] + 3 Sodium [extraorganism] => L-Aspartate [cytosol] + H+ [cytosol] + potassium [extraorganism] + 3 Sodium [cytosol]
   Genes: (SLC1A1) or (SLC1A2) or (SLC1A3) or (SLC1A6) or (SLC1A7)
   Evidence: PMID 14530974

90. Na+/Ca2+-K+ exchange
   Calcium [extraorganism] + potassium [extraorganism] + 4 Sodium [cytosol] <=> Calcium [cytosol] + potassium [cytosol] + 4 Sodium [extraorganism]
   Genes: (SLC24A4) or (SLC24A3) or (SLC24A4) or (SLC24A4) or (SLC24A1) or (SLC24A2)
   Evidence: PMID 10484410, 11294880, 9478004, 14770312, 10662833, 12379639

91. Ca ATPase, EC 3.6.3.6
   ATP [cytosol] + 2 Calcium [cytosol] + H2O [cytosol] => ADP [cytosol] + 2 Calcium [extraorganism] + H+ [extraorganism] + Phosphate [cytosol]
   Genes: (ATP2B1) or (ATP2B3) or (ATP2B4) or (ATP2B2)
   Evidence: PMID 8396145, 7876199

92. calcium / sodium antiporter (1:3), reversible
   Calcium [cytosol] + 3 Sodium [extraorganism] <=> Calcium [extraorganism] + 3 Sodium [cytosol]
   Genes: (SLC8A3) or (SLC8A3) or (SLC8A3) or (SLC8A3) or (SLC8A3) or (SLC8A2) or (SLC8A3) or (SLC8A1)
   Evidence: PMID 2484986, 12406570

93. Na+/Ca2+-NH4+ exchange
   Calcium [extraorganism] + 4 Sodium [cytosol] + Ammonium [extraorganism] <=> Calcium [cytosol] + 4 Sodium [extraorganism] + Ammonium [cytosol]
   Genes: (SLC24A2) or (SLC24A1)
   Evidence: PMID 10484410, 11294880, 9478004, 14770312, 10662833, 12379639

94. Glutamate transport via Na, H symport and K antiport
   L-Glutamate [extraorganism] + H+ [extraorganism] + potassium [cytosol] + 3 Sodium [extraorganism] => L-Glutamate [cytosol] + H+ [cytosol] + potassium [extraorganism] + 3 Sodium [cytosol]
   Genes: (SLC1A2) or (SLC1A1) or (SLC1A6) or (SLC1A7) or (SLC1A3)
   Evidence: PMID 14530974

95. L-cystine/L-glutamate exchanger
   L-Cystine [extraorganism] + L-Glutamate [cytosol] => L-Cystine [cytosol] + L-Glutamate [extraorganism]
   Genes: SLC7A11 and SLC3A2
   Evidence: PMID 14770310

96. L-glutamate secretion via secretory vesicle (ATP driven), EC 3.6.3.21
   ATP [cytosol] + L-Glutamate [cytosol] + H2O [cytosol] => ADP [cytosol] + L-Glutamate [extraorganism] + H+ [cytosol] + Phosphate [cytosol]
   Genes: (SLC17A8) or (SLC17A6) or (SLC17A7)
   Evidence: PMID 12811560, 11432869, 15383652

97. Na+/K+ exchanging ATPase, EC 3.6.3.9
   ATP [cytosol] + H2O [cytosol] + 2 potassium [extraorganism] + 3 Sodium [cytosol] => ADP [cytosol] + H+ [cytosol] + 2 potassium [cytosol] + 3 Sodium [extraorganism] + Phosphate [cytosol]
   Genes: (ATP1A1 and ATP1B3) or (ATP1B4 and ATP1A4) or (ATP1B4 and ATP1A1) or (ATP1A1 and ATP1B1) or (ATP1B2 and ATP1A1) or (ATP1B2 and ATP1A2) or (ATP1B1 and ATP1A3) or (ATP1A2 and ATP1B4) or (ATP1B1 and ATP1A2) or (ATP1A3 and ATP1B2) or (ATP1B1 and ATP1A4)
   Evidence: PMID 9159180, 8833915, 10456317

98. Seratonin reversible transport in via sodium symport/potassium antiport (1:2)
   2 potassium [cytosol] + 2 Sodium [extraorganism] + Serotonin [extraorganism] <=> 2 potassium [extraorganism] + 2 Sodium [cytosol] + Serotonin [cytosol]
   Genes: SLC6A4
   Evidence: PMID 12719981

99. Serotonin uniport
   Serotonin [extraorganism] <=> Serotonin [cytosol]
   Genes: (SLC22A2) or (SLC22A2) or (SLC22A1)
   Evidence: PMID 12883891

100. D-alanine/glycine reversible exchange
   D-Alanine [extraorganism] + Glycine [cytosol] <=> D-Alanine [cytosol] + Glycine [extraorganism]
   Genes: (SLC7A10) and (SLC3A2)
   Evidence: PMID 14770310, 10863037, 10734121

101. L-alanine/glutamine reversible exchange
   D-Alanine [extraorganism] + L-Glutamine [cytosol] <=> D-Alanine [cytosol] + L-Glutamine [extraorganism]
   Genes: (SLC3A2) and (SLC7A10)
   Evidence: PMID 14770310, 10863037, 10734121

102. D-alanine transport via proton symport
   D-Alanine [extraorganism] + H+ [extraorganism] <=> D-Alanine [cytosol] + H+ [cytosol]
   Genes: SLC36A1
   Evidence: PMID 11390972, 11959859

103. L-alanine/glutamine reversible exchange
   L-Alanine [extraorganism] + L-Glutamine [cytosol] <=> L-Alanine [cytosol] + L-Glutamine [extraorganism]
   Genes: (SLC7A10) and (SLC3A2)
   Evidence: PMID 14770310, 10863037, 10734121

104. L-alanine/glycine reversible exchange
   L-Alanine [extraorganism] + Glycine [cytosol] <=> L-Alanine [cytosol] + Glycine [extraorganism]
   Genes: (SLC7A10) and (SLC3A2)
   Evidence: PMID 14770310, 10863037, 10734121

105. L-alanine reversible transport via proton symport
   L-Alanine [extraorganism] + H+ [extraorganism] <=> L-Alanine [cytosol] + H+ [cytosol]
   Genes: SLC36A1
   Evidence: PMID 11390972, 11959859

106. Alanine transport (Na, H coupled)
   L-Alanine [extraorganism] + H+ [cytosol] + 2 Sodium [extraorganism] <=> L-Alanine [cytosol] + H+ [extraorganism] + 2 Sodium [cytosol]
   Genes: (SLC38A5) or (SLC38A3)
   Evidence: PMID 12845534, 10823827

107. L-alanine/L-asparagine Na-dependent exchange (Asn-L in)
   L-Alanine [cytosol] + L-Asparagine [extraorganism] + Sodium [extraorganism] => L-Alanine [extraorganism] + L-Asparagine [cytosol] + Sodium [cytosol]
   Genes: SLC1A5
   Evidence: PMID 14530974

108. L-alanine/L-asparagine Na-dependent exchange (Ala-L in)
   L-Alanine [extraorganism] + L-Asparagine [cytosol] + Sodium [extraorganism] => L-Alanine [cytosol] + L-Asparagine [extraorganism] + Sodium [cytosol]
   Genes: SLC1A5
   Evidence: PMID 14530974

109. L-alanine/L-cysteine Na-dependent exchange (Cys-L in)
   L-Alanine [cytosol] + L-Cysteine [extraorganism] + Sodium [extraorganism] => L-Alanine [extraorganism] + L-Cysteine [cytosol] + Sodium [cytosol]
   Genes: (SLC1A4) or (SLC1A5)
   Evidence: PMID 14530974

110. L-alanine/L-cysteine Na-dependent exchange (Ala-L in)
   L-Alanine [extraorganism] + L-Cysteine [cytosol] + Sodium [extraorganism] => L-Alanine [cytosol] + L-Cysteine [extraorganism] + Sodium [cytosol]
   Genes: (SLC1A5) or (SLC1A4)
   Evidence: PMID 14530974

111. L-alanine/L-glutamine Na-dependent exchange (Gln-L in)
   L-Alanine [cytosol] + L-Glutamine [extraorganism] + Sodium [extraorganism] => L-Alanine [extraorganism] + L-Glutamine [cytosol] + Sodium [cytosol]
   Genes: SLC1A5
   Evidence: PMID 14530974

112. L-alanine/L-glutamine Na-dependent exchange (Ala-L in)
   L-Alanine [extraorganism] + L-Glutamine [cytosol] + Sodium [extraorganism] => L-Alanine [cytosol] + L-Glutamine [extraorganism] + Sodium [cytosol]
   Genes: SLC1A5
   Evidence: PMID 14530974

113. L-alanine/L-serine Na-dependent exchange (Ser-L in)
   L-Alanine [cytosol] + Sodium [extraorganism] + L-Serine [extraorganism] => L-Alanine [extraorganism] + Sodium [cytosol] + L-Serine [cytosol]
   Genes: (SLC1A5) or (SLC1A4)
   Evidence: PMID 14530974

114. L-alanine/L-serine Na-dependent exchange (Ala-L in)
   L-Alanine [extraorganism] + Sodium [extraorganism] + L-Serine [cytosol] => L-Alanine [cytosol] + Sodium [cytosol] + L-Serine [extraorganism]
   Genes: (SLC1A4) or (SLC1A5)
   Evidence: PMID 14530974

115. L-alanine/L-threonine Na-dependent exchange (Thr-L in)
   L-Alanine [cytosol] + Sodium [extraorganism] + L-Threonine [extraorganism] => L-Alanine [extraorganism] + Sodium [cytosol] + L-Threonine [cytosol]
   Genes: (SLC1A4) or (SLC1A5)
   Evidence: PMID 14530974

116. L-alanine/L-threonine Na-dependent exchange (Ala-L in)
   L-Alanine [extraorganism] + Sodium [extraorganism] + L-Threonine [cytosol] => L-Alanine [cytosol] + Sodium [cytosol] + L-Threonine [extraorganism]
   Genes: (SLC1A4) or (SLC1A5)
   Evidence: PMID 14530974

117. L-threonine/L-asparagine Na-dependent exchange (Thr-L in)
   L-Asparagine [cytosol] + Sodium [extraorganism] + L-Threonine [extraorganism] => L-Asparagine [extraorganism] + Sodium [cytosol] + L-Threonine [cytosol]
   Genes: SLC1A5
   Evidence: PMID 14530974

118. L-cysteine/L-asparagine Na-dependent exchange (Asn-L in)
   L-Asparagine [extraorganism] + L-Cysteine [cytosol] + Sodium [extraorganism] => L-Asparagine [cytosol] + L-Cysteine [extraorganism] + Sodium [cytosol]
   Genes: SLC1A5
   Evidence: PMID 14530974

119. Asparagine transport (Na, H coupled)
   L-Asparagine [extraorganism] + H+ [cytosol] + 2 Sodium [extraorganism] <=> L-Asparagine [cytosol] + H+ [extraorganism] + 2 Sodium [cytosol]
   Genes: (SLC38A3) or (SLC38A5)
   Evidence: PMID 12845534, 10823827

120. L-cysteine/L-asparagine Na-dependent exchange (Cys-L in)
   L-Asparagine [cytosol] + L-Cysteine [extraorganism] + Sodium [extraorganism] => L-Asparagine [extraorganism] + L-Cysteine [cytosol] + Sodium [cytosol]
   Genes: SLC1A5
   Evidence: PMID 14530974

121. L-glutamine/L-asparagine Na-dependent exchange (Asn-L in)
   L-Asparagine [extraorganism] + L-Glutamine [cytosol] + Sodium [extraorganism] => L-Asparagine [cytosol] + L-Glutamine [extraorganism] + Sodium [cytosol]
   Genes: SLC1A5
   Evidence: PMID 14530974

122. L-glutamine/L-asparagine Na-dependent exchange (Gln-L in)
   L-Asparagine [cytosol] + L-Glutamine [extraorganism] + Sodium [extraorganism] => L-Asparagine [extraorganism] + L-Glutamine [cytosol] + Sodium [cytosol]
   Genes: SLC1A5
   Evidence: PMID 14530974

123. L-serine/L-asparagine Na-dependent exchange (Asn-L in)
   L-Asparagine [extraorganism] + Sodium [extraorganism] + L-Serine [cytosol] => L-Asparagine [cytosol] + Sodium [cytosol] + L-Serine [extraorganism]
   Genes: SLC1A5
   Evidence: PMID 14530974

124. L-serine/L-asparagine Na-dependent exchange (Ser-L in)
   L-Asparagine [cytosol] + Sodium [extraorganism] + L-Serine [extraorganism] => L-Asparagine [extraorganism] + Sodium [cytosol] + L-Serine [cytosol]
   Genes: SLC1A5
   Evidence: PMID 14530974

125. L-threonine/L-asparagine Na-dependent exchange (Asn-L in)
   L-Asparagine [extraorganism] + Sodium [extraorganism] + L-Threonine [cytosol] => L-Asparagine [cytosol] + Sodium [cytosol] + L-Threonine [extraorganism]
   Genes: SLC1A5
   Evidence: PMID 14530974

126. L-cysteine/L-threonine Na-dependent exchange (Thr-L in)
   L-Cysteine [cytosol] + Sodium [extraorganism] + L-Threonine [extraorganism] => L-Cysteine [extraorganism] + Sodium [cytosol] + L-Threonine [cytosol]
   Genes: (SLC1A4) or (SLC1A5)
   Evidence: PMID 14530974

127. L-cysteine/L-glutamine Na-dependent exchange (Cys-L in)
   L-Cysteine [extraorganism] + L-Glutamine [cytosol] + Sodium [extraorganism] => L-Cysteine [cytosol] + L-Glutamine [extraorganism] + Sodium [cytosol]
   Genes: SLC1A5
   Evidence: PMID 14530974

128. L-cysteine/L-glutamine reversible exchanger
   L-Cysteine [extraorganism] + L-Glutamine [cytosol] <=> L-Cysteine [cytosol] + L-Glutamine [extraorganism]
   Genes: (SLC3A2) and (SLC7A10)
   Evidence: PMID 14770310, 10863037, 10734121

129. L-cysteine/glycine exchanger
   L-Cysteine [cytosol] + Glycine [extraorganism] => L-Cysteine [extraorganism] + Glycine [cytosol]
   Genes: (SLC7A8) and (SLC3A2) or (SLC7A8) and (SLC3A2)
   Evidence: PMID 10391915, 14770310

130. L-cysteine/glycine reversible exchanger
   L-Cysteine [cytosol] + Glycine [extraorganism] <=> L-Cysteine [extraorganism] + Glycine [cytosol]
   Genes: (SLC3A2) and (SLC7A10)
   Evidence: PMID 14770310, 10863037, 10734121

131. L-serine/L-cysteine Na-dependent exchange (Cys-L in)
   L-Cysteine [extraorganism] + Sodium [extraorganism] + L-Serine [cytosol] => L-Cysteine [cytosol] + Sodium [cytosol] + L-Serine [extraorganism]
   Genes: (SLC1A5) or (SLC1A4)
   Evidence: PMID 14530974

132. L-cysteine transport via diffusion (extracellular to cytosol)
   L-Cysteine [extraorganism] <=> L-Cysteine [cytosol]
   Genes: SLC43A2
   Evidence: PMID 15659399, 14624363

133. L-cysteine/L-glutamine Na-dependent exchange (Gln-L in)
   L-Cysteine [cytosol] + L-Glutamine [extraorganism] + Sodium [extraorganism] => L-Cysteine [extraorganism] + L-Glutamine [cytosol] + Sodium [cytosol]
   Genes: SLC1A5
   Evidence: PMID 14530974

134. L-cysteine/L-threonine Na-dependent exchange (Cys-L in)
   L-Cysteine [extraorganism] + Sodium [extraorganism] + L-Threonine [cytosol] => L-Cysteine [cytosol] + Sodium [cytosol] + L-Threonine [extraorganism]
   Genes: (SLC1A5) or (SLC1A4)
   Evidence: PMID 14530974

135. L-serine/L-cysteine Na-dependent exchange (Ser-L in)
   L-Cysteine [cytosol] + Sodium [extraorganism] + L-Serine [extraorganism] => L-Cysteine [extraorganism] + Sodium [cytosol] + L-Serine [cytosol]
   Genes: (SLC1A4) or (SLC1A5)
   Evidence: PMID 14530974

136. L-cysteine reversible transport via sodium symport
   L-Cysteine [extraorganism] + Sodium [extraorganism] => L-Cysteine [cytosol] + Sodium [cytosol]
   Genes: SLC6A14
   Evidence: PMID 12719981, 11133652

137. L-cystine/glycine exchanger (cystine in)
   L-Cystine [extraorganism] + L-Serine [cytosol] => L-Cystine [cytosol] + L-Serine [extraorganism]
   Genes: SLC7A9 and SLC3A1

138. L-serine/L-glutamine Na-dependent exchange (Ser-L in)
   L-Glutamine [cytosol] + Sodium [extraorganism] + L-Serine [extraorganism] => L-Glutamine [extraorganism] + Sodium [cytosol] + L-Serine [cytosol]
   Genes: SLC1A5
   Evidence: PMID 14530974

139. L-serine/L-glutamine Na-dependent exchange (Gln-L in)
   L-Glutamine [extraorganism] + Sodium [extraorganism] + L-Serine [cytosol] => L-Glutamine [cytosol] + Sodium [cytosol] + L-Serine [extraorganism]
   Genes: SLC1A5
   Evidence: PMID 14530974